Model Exported from COBRA Toolbox (emilpaulitz/PCM): Phenylalanine, tyrosine and tryptophan biosynthesis
Organism: an organism or community that the file does not name
13 reactions and 19 genes.

1. L-Phenylalanine:2-oxoglutarate aminotransferase (R00694), EC 2.6.1.1, 2.6.1.9
   alpha-Ketoglutarate, 2-Oxoglutarate + Phenylalanine ⇌ Glutamate + Phenylpyruvate  (chloroplast)
   Genes: Lj4g3v2819890.1 or Lj5g3v0527640.1

2. prephenate hydro-lyase (decarboxylating; phenylpyruvate-forming) (R01373), EC 4.2.1.91, 4.2.1.51
   H+, proton + Prephenate ⇌ H2O, water + CO2, carbon dioxide + Phenylpyruvate  (chloroplast)

3. chorismate pyruvate-lyase (amino-accepting; anthranilate-forming) (R00985), EC 4.1.3.27
   Ammonia + Chorismate ⇌ H2O, water + Pyruvate + H+, proton + Anthranilate  (chloroplast)
   Genes: Lj2g3v1106420.1 or Lj2g3v1129570.1 or Lj5g3v2258610.1 or Lj5g3v2258610.2 or Lj5g3v2258610.3

4. (1S,2R)-1-C-(indol-3-yl)glycerol 3-phosphate D-glyceraldehyde-3-phosphate-lyase (R02340), EC 4.2.1.20, 4.1.2.8
   Indoleglycerol phosphate ⇌ 2 H+, proton + Glyceraldehyde 3-phosphate + Indole  (chloroplast)
   Genes: (At3g54640 and (Lj0g3v0362709.1 or Lj6g3v0896480.1)) or (At3g54640 and (Lj0g3v0362709.1 or Lj6g3v0896480.1))

5. N-(5-Phospho-beta-D-ribosyl)anthranilate ketol-isomerase (R03509), EC 5.3.1.24
   3 H+, proton + N-(5-Phospho-D-ribosyl)anthranilate → 1-(2-Carboxyphenylamino)-1-deoxy-D-ribulose 5-phosphate  (chloroplast)
   Genes: Lj0g3v0127829.1 or Lj6g3v0508400.1

6. 1-(2-Carboxyphenylamino)-1-deoxy-D-ribulose-5-phosphate carboxy-lyase(cyclizing) (R03508), EC 4.1.1.48
   1-(2-Carboxyphenylamino)-1-deoxy-D-ribulose 5-phosphate → H2O, water + CO2, carbon dioxide + Indoleglycerol phosphate  (chloroplast)
   Genes: Lj2g3v2843800.1

7. L-serine hydro-lyase [adding 1-C-(indol-3-yl)glycerol 3-phosphate; L-tryptophan and glyceraldehyde-3-phosphate-forming] (R02722), EC 4.2.1.20
   Serine + Indoleglycerol phosphate → H2O, water + L-Tryptophan + 2 H+, proton + Glyceraldehyde 3-phosphate  (chloroplast)
   Genes: (At3g54640 and (Lj0g3v0362709.1 or Lj6g3v0896480.1)) or (At3g54640 and (Lj0g3v0362709.1 or Lj6g3v0896480.1))

8. prephenate:NADP+ oxidoreductase(decarboxylating) (R01730), EC 1.3.1.13
   NADP+ + H+, proton + Prephenate → NADPH + CO2, carbon dioxide + 3-(4-Hydroxyphenyl)pyruvate  (chloroplast)
   Note: Imported from aragem model, gpr from Uniprot

9. L-serine hydro-lyase (adding indole; L-tryptophan-forming) (R00674), EC 4.2.1.20
   Serine + Indole → H2O, water + L-Tryptophan  (chloroplast)
   Genes: (At3g54640 and (Lj0g3v0362709.1 or Lj6g3v0896480.1)) or (At3g54640 and (Lj0g3v0362709.1 or Lj6g3v0896480.1))

10. N-(5-Phospho-D-ribosyl)anthranilate:pyrophosphate phosphoribosyl-transferase (R01073), EC 2.4.2.18
   Diphosphate, Pyrophosphate + N-(5-Phospho-D-ribosyl)anthranilate ⇌ Anthranilate + 5-Phosphoribosyl 1-pyrophosphate  (chloroplast)
   Genes: Lj1g3v0395770.1

11. L-arogenate:NADP+ oxidoreductase (R00733), EC 1.3.1.78
   NADP+ + Arogenate → NADPH + CO2, carbon dioxide + L-Tyrosine  (chloroplast)
   Genes: Lj4g3v1936580.1

12. Chorismate pyruvate-lyase (amino-accepting) (R00986), EC 4.1.3.27
   Glutamine + Chorismate → Pyruvate + Glutamate + H+, proton + Anthranilate  (chloroplast)
   Genes: (Lj2g3v1129570.1 and At2g29690 and At3g55870 and Lj2g3v1129570.1) or (Lj2g3v1129570.1 and At2g29690 and At3g55870 and Lj2g3v1129570.1) or (Lj2g3v1129570.1 and At2g29690 and At3g55870 and Lj2g3v1129570.1) or (Lj2g3v1129570.1 and At2g29690 and At5g05730 and Lj2g3v1129570.1) or (Lj2g3v1129570.1 and At2g29690 and At5g05730 and Lj2g3v1129570.1) or (Lj2g3v1129570.1 and At2g29690 and At5g05730 and Lj2g3v1129570.1)
   Note: GPR curated from Uniprot stating that this enzyme is aheterotetramer, and a phylogenetic tree from an MSA of allgenes from KEGG associated to this reaction to find out whichof the genes not manually curated in Uniprot is an isoform ofwhich manually curated subunit.

13. Chorismate pyruvatemutase (R01715), EC 5.4.99.5
   Chorismate ⇌ Prephenate  (chloroplast)
   Genes: Lj2g3v1069010.1

Genes: At3g54640, Lj0g3v0362709.1, Lj6g3v0896480.1, Lj4g3v2819890.1, Lj5g3v0527640.1, Lj4g3v1936580.1, Lj2g3v1106420.1, Lj2g3v1129570.1, Lj5g3v2258610.1, Lj5g3v2258610.2, Lj5g3v2258610.3, At2g29690, At3g55870, At5g05730, Lj1g3v0395770.1, Lj2g3v1069010.1, Lj2g3v2843800.1, Lj0g3v0127829.1, Lj6g3v0508400.1